Butanoate metabolism in Escherichia coli E101
Subsystem of AGORA2 Escherichia coli E101, a genome-scale metabolic model of Escherichia coli E101, version 2.01. It holds 10 reactions and 8 genes.

- (S)-3-hydroxybutanoyl-CoA(4-) <-> (R)-3-hydroxybutanoyl-CoA(4-) in the cytosol. (S)-3-Hydroxybutanoyl-coa[c] 3-epimerase (EC 5.1.2.3), encoded by (ESOG_RS13255 or ESOG_RS04640) or (ESOG_RS13255 or ESOG_RS04640).
- Flavin adenine dinucleotide oxidized + glutaryl-CoA(5-) + proton -> crotonoyl-CoA(4-) + Carbon dioxide + Flavin adenine dinucleotide reduced in the cytosol. glutaryl-CoA dehydrogenase (EC 1.3.8.6), no gene assigned.
- crotonoyl-CoA(4-) + proton + Nicotinamide adenine dinucleotide - reduced <-> Butanoyl-CoA + Nicotinamide adenine dinucleotide in the cytosol. acyl-CoA dehydrogenase (butanoyl-CoA) (EC 1.3.8.1), encoded by ESOG_RS10550.
- Acetate + Butanoyl-CoA <-> Acetyl-CoA + Butyrate in the cytosol. Acetyl-CoA:butyrate-CoA transferase, reversible (EC 2.8.3.8), encoded by ESOG_RS21425 and ESOG_RS21425.
- 2-hydroxyglutarate + Acetyl-CoA + proton <-> 2-hydroxyglutaryl-CoA + Acetate in the cytosol. (E)-Glutaconate CoA-transferase (2-hydroxyglutarate) (EC 2.8.3.12), encoded by WP_000106758.1.
- Acetoacetyl-CoA + Acetate <-> Acetoacetate + Acetyl-CoA in the cytosol. Acetyl-CoA:acetoacetyl-CoA transferase, reversible (EC 2.8.3.8), encoded by ESOG_RS21425 and ESOG_RS21425.
- Acetyl-CoA + Glutaconic acid + proton <-> Acetate + Glutaconoyl-CoA in the cytosol. (E)-Glutaconate CoA-transferase, encoded by WP_000106758.1.
- D-Malate + Nicotinamide adenine dinucleotide -> Carbon dioxide + Nicotinamide adenine dinucleotide - reduced + Pyruvate in the cytosol. malate decarboxylating oxidoreductase (decarboxylating) (EC 1.1.1.83), encoded by ESOG_RS07110 and ESOG_RS07110.
- Water + Nicotinamide adenine dinucleotide + Succinic semialdehyde <-> 2 proton + Nicotinamide adenine dinucleotide - reduced + Succinate in the cytosol. succinate-semialdehyde dehydrogenase (NAD), reversible (EC 1.2.1.16, 1.2.1.24), encoded by ESOG_RS20745.
- Water + Nicotinamide adenine dinucleotide phosphate + Succinic semialdehyde <-> 2 proton + Nicotinamide adenine dinucleotide phosphate - reduced + Succinate in the cytosol. succinate-semialdehyde dehydrogenase (NADP), reversible (EC 1.2.1.16), encoded by ESOG_RS06470.

Genes: WP_000106758.1, ESOG_RS13255, ESOG_RS04640, ESOG_RS21425, ESOG_RS10550, ESOG_RS07110, ESOG_RS20745, ESOG_RS06470